One subsystem of Aliivibrio_sp_S50_bc45_testmultiplegenomes (TheMEMOLab/SalmonMicrobialGenomeAtlas_SMGA), a genome-scale metabolic model of an organism or community that the file does not name: 3 reactions and 3 genes.

- Coenzyme F420 [cytosol] + Hydrogen [cytosol] + 2 H+ [cytosol] → Reduced coenzyme F420 [cytosol] + 2 H+ [extracellular space]. Coenzyme F420 hydrogenase, encoded by Aliivibrio_sp._S50_bc45__testmultiplegenomes.RAST.CDS.1850.
- hydroxymethylglutathione + NAD+ ⇌ S-formylglutathionate(1-) + H+ + NADH in the cytosol. formaldehyde dehydrogenase (EC 1.1.1, 1.1.1.284), encoded by Aliivibrio_sp._S50_bc45__testmultiplegenomes.RAST.CDS.1172 or Aliivibrio_sp._S50_bc45__testmultiplegenomes.RAST.CDS.1168.
- S-(hydroxymethyl)glutathione(1-) + NADP+ ⇌ S-formylglutathionate(1-) + H+ + NADPH in the cytosol. S-(hydroxymethyl)glutathione:NADP+ oxidoreductase, encoded by Aliivibrio_sp._S50_bc45__testmultiplegenomes.RAST.CDS.1172 or Aliivibrio_sp._S50_bc45__testmultiplegenomes.RAST.CDS.1168.

Subsystem: Methane metabolism